Lactobacillus plantarum subsp. plantarum strain CGMCC 1.557 (Tjmoutinho/Lactobacillus), a genome-scale metabolic model of Lactiplantibacillus plantarum subsp. plantarum: subsystems with one or two reactions
The model file names no subsystems; reactions are grouped by the subsystem or pathway that their identifiers have in BiGG, VMH, KEGG or MetaCyc, so a group may be only a fragment of its pathway.

1. Isochorismate pyruvate-hydrolase, EC 3.3.2.1
   H2O + Isochorismate → Pyruvate + 2,3-Dihydroxy-2,3-dihydrobenzoate  (cytosol)
   Genes: 337330_._9_._peg_._888
Subsystem: Biosynthesis of siderophore group nonribosomal peptides

1. trans-2-Methyl-5-isopropylhexa-2,5-dienal dehydrogenase, EC 1.2.1.-
   H2O + NAD + trans-2-Methyl-5-isopropylhexa-2,5-dienal ⇌ NADH + 2 H+ + trans-2-Methyl-5-isopropylhexa-2,5-dienoic acid  (cytosol)
   Genes: 337330_._9_._peg_._1761
2. cis-2-Methyl-5-isopropylhexa-2,5-dienal dehydrogenase, EC 1.2.1.-
   H2O + NAD + cis-2-Methyl-5-isopropylhexa-2,5-dienal ⇌ NADH + 2 H+ + cis-2-Methyl-5-isopropylhexa-2,5-dienoic acid  (cytosol)
   Genes: 337330_._9_._peg_._1761
Subsystem: Limonene and pinene degradation

1. S-ribosylhomocysteine lyase, EC 4.4.1.21
   S-Ribosylhomocysteine → Homocysteine + 4-5-dihydroxy-2-3-pentanedione  (cytosol)
   Genes: 337330_._9_._peg_._158
Subsystem: S-adenosyl-L-methionine cycle I

1. Guanosine aminohydrolase, EC 3.5.4.15
   H2O + H+ + Guanosine ⇌ NH3 + Xanthosine  (cytosol)
   Genes: 337330_._9_._peg_._1746
Subsystem: superpathway of purines degradation in plants

1. Spermidine:putrescine 4-aminobutyltransferase (propane-1,3-diamine-forming), EC 2.5.1.44, 2.5.1.45
   Putrescine + Spermidine ⇌ 1,3-Propanediamine + Homospermidine  (cytosol)
   Genes: 337330_._9_._peg_._1808
Subsystem: homospermidine biosynthesis

1. diphosphate phosphohydrolase, EC 3.6.1.1
   H2O + PPi → 2 Phosphate + H+  (cytosol)
   Genes: 337330_._9_._peg_._1051
Subsystem: (aminomethyl)phosphonate degradation

1. Putrescine:putrescine 4-aminobutyltransferase (ammonia-forming), EC 2.5.1.44
   2 Putrescine ⇌ NH3 + Homospermidine  (cytosol)
   Genes: 337330_._9_._peg_._1808
Subsystem: Tropane, piperidine and pyridine alkaloid biosynthesis

1. galactarate hydro-lyase (5-dehydro-4-deoxy-D-glucarate-forming), EC 4.2.1.42
   D-Mucic acid → H2O + 5-Dehydro-4-deoxy-D-glucarate  (cytosol)
   Genes: 337330_._9_._peg_._524
2. rxn07493, EC 2.7.7.-, 2.7.7.69
   Phosphate + H+ + GDP-L-galactose ⇌ GDP + L-Galactose 1-phosphate  (cytosol)
   Genes: 337330_._9_._peg_._1080
Subsystem: Ascorbate and aldarate metabolism

1. 2-deoxy-D-gluconate 3-dehydrogenase, EC 1.1.1.125
   NAD + 2-Deoxy-D-gluconate ⇌ NADH + H+ + 3-Dehydro-2-deoxy-D-gluconate  (cytosol)
   Genes: 337330_._9_._peg_._2530
Subsystem: 2-deoxy-D-glucose 6-phosphate degradation

1. 1D-myo-Inositol 1-phosphate phosphohydrolase, EC 3.1.3.25
   H2O + Inositol 1-phosphate → Phosphate + L-Inositol  (cytosol)
   Genes: 337330_._9_._peg_._1379
2. 1D-myo-Inositol 4-phosphate phosphohydrolase, EC 3.1.3.25
   H2O + Inositol 4-phosphate → Phosphate + L-Inositol  (cytosol)
   Genes: 337330_._9_._peg_._1379
Subsystem: Inositol phosphate metabolism

1. N-(D-1-carboxyethyl)-beta-alanine:NAD+ oxidoreductase (beta-alanine-forming), EC 1.5.1.26
   H2O + NAD + beta-Alanopine ⇌ NADH + Pyruvate + H+ + beta-Alanine  (cytosol)
   Genes: 337330_._9_._peg_._1076
Subsystem: pyruvate fermentation to opines

1. L-Citrulline N5-carbamoyldihydrolase, EC 3.5.1.20
   H2O + 2 H+ + Citrulline ⇌ CO2 + NH3 + Ornithine  (cytosol)
   Genes: 337330_._9_._peg_._1762 or 337330_._9_._peg_._2425 or 337330_._9_._peg_._2553 or 337330_._9_._peg_._2678
Subsystem: L-proline biosynthesis II (from arginine)

1. UDP-N-acetyl-D-mannosamine:N-acetyl-beta-D-glucosaminyldiphosphoundecaprenol beta-1,4-N-acetylmannosaminyltransferase, EC 2.4.1.187
   UDP-N-acetyl-D-mannosamine + Undecaprenyl diphospho N-acetyl-glucosamine ⇌ UDP + N-Acetyl-beta-D-mannosaminyl-1,4-N-acetyl-D- glucosaminyldiphosphoundecaprenol  (cytosol)
   Genes: 337330_._9_._peg_._34
Subsystem: poly(ribitol phosphate) wall teichoic acid biosynthesis I (B. subtilis)

1. sucrose:sucrose 1'-beta-D-fructosyltransferase, EC 2.4.1.99
   2 Sucrose ⇌ D-Glucose + 1F-beta-D-Fructosylsucrose  (cytosol)
   Genes: 337330_._9_._peg_._1924 or 337330_._9_._peg_._3136 or 337330_._9_._peg_._35
Subsystem: fructan biosynthesis

1. glycerol transport in/out via diffusion reversible
   Glycerol [cytosol] ⇌ Glycerol [extracellular]
   Genes: 337330_._9_._peg_._2475 or 337330_._9_._peg_._2713 or 337330_._9_._peg_._2770 or 337330_._9_._peg_._2954 or 337330_._9_._peg_._509
Subsystem: glycerol degradation I

1. ATP:3'-dephospho-CoA 5-triphosphoribosyltransferase, EC 2.4.2.52, 2.7.8.25
   ATP + Dephospho-CoA ⇌ Adenine + 2'-(5''-triphosphoribosyl)-3'-dephospho-CoA  (cytosol)
   Genes: 337330_._9_._peg_._1585
Subsystem: citrate lyase activation

1. rxn03762, EC 2.5.1.66
   L-Arginine + Glyceraldehyde3-phosphate ⇌ Phosphate + H+ + L-N2-(2-Carboxyethyl)arginine  (cytosol)
   Genes: 337330_._9_._peg_._1573 or 337330_._9_._peg_._3048
Subsystem: Clavulanic acid biosynthesis

1. acetyl-CoA:acetoacetyl-CoA C-acetyltransferase (thioester-hydrolysing, carboxymethyl-forming), EC 2.3.3.10, 4.1.3.5
   H2O + Acetyl-CoA + Acetoacetyl-CoA → CoA + H+ + HMG-CoA  (cytosol)
   Genes: 337330_._9_._peg_._1253
Subsystem: Synthesis and degradation of ketone bodies

1. Glutathione: 15-HPETE oxidoreductase, EC 1.11.1.9
   2 GSH + 15(S)-HPETE ⇌ H2O + Oxidized glutathione + 15(S)-HETE  (cytosol)
   Genes: 337330_._9_._peg_._2815
2. Glutathione: 5-HPETE oxidoreductase, EC 1.11.1.9
   2 GSH + 5(S)-HPETE ⇌ H2O + Oxidized glutathione + 5-HETE  (cytosol)
   Genes: 337330_._9_._peg_._2815
Subsystem: Arachidonic acid metabolism

1. rxn07261, EC 2.7.8.1
   CMP + 2 H+ + Plasmenylethanolamine ⇌ CDPethanolamine + 1-Alkenyl-2-acylglycerol  (cytosol)
   Genes: 337330_._9_._peg_._1425
2. CDPethanolamine:1-alkyl-2-acylglycerol ethanolaminephosphotransferase, EC 2.7.8.1
   CDPethanolamine + 1-Alkyl-2-acylglycerol ⇌ CMP + 2 H+ + 1-Alkyl-2-acylglycerophosphoethanolamine  (cytosol)
   Genes: 337330_._9_._peg_._1425
Subsystem: Ether lipid metabolism

1. ATP:lipoate adenylyltransferase, EC 2.7.7.63
   ATP + Lipoate ⇌ PPi + Lipoyl-AMP  (cytosol)
   Genes: 337330_._9_._peg_._1815 or 337330_._9_._peg_._1887
Subsystem: Lipoic acid metabolism

1. UDP galactose:undecaprenyl-phosphate galactose phosphotransferase, EC 2.7.8.6
   UDP-galactose + Undecaprenylphosphate ⇌ UMP + alpha-D-Galactosyl-diphosphoundecaprenol  (cytosol)
   Genes: 337330_._9_._peg_._531 or 337330_._9_._peg_._551 or 337330_._9_._peg_._553
Subsystem: succinoglycan biosynthesis

1. rxn03921, EC 1.2.1.-
   H2O + NAD + 1-Hydroxy-2-naphthaldehyde ⇌ NADH + 2 H+ + 1-Hydroxy-2-naphthoate  (cytosol)
   Genes: 337330_._9_._peg_._1761
2. 2-formylbenzoate:NAD+ oxidoreductase, EC 1.2.1.78
   H2O + NAD + o-Formylbenzoic acid ⇌ NADH + 2 H+ + Phthalate  (cytosol)
   Genes: 337330_._9_._peg_._1761
Subsystem: Polycyclic aromatic hydrocarbon degradation

1. trans-3-Chloro-2-propene-1-ol:NAD+ oxidoreductase, EC 1.1.1.1
   NAD + trans-3-Chloro-2-propene-1-ol ⇌ NADH + H+ + 3-Chloroallyl aldehyde  (cytosol)
   Genes: 337330_._9_._peg_._2014 or 337330_._9_._peg_._2183 or 337330_._9_._peg_._2603 or 337330_._9_._peg_._2916 or 337330_._9_._peg_._893
2. cis-3-Chloro-2-propene-1-ol:NAD+ oxidoreductase, EC 1.1.1.1
   NAD + cis-3-Chloro-2-propene-1-ol ⇌ NADH + H+ + cis-3-Chloroallyl aldehyde  (cytosol)
   Genes: 337330_._9_._peg_._2014 or 337330_._9_._peg_._2183 or 337330_._9_._peg_._2603 or 337330_._9_._peg_._2916 or 337330_._9_._peg_._893
Subsystem: Chloroalkane and chloroalkene degradation

1. S-Adenosyl-L-methionine:5,7,4'-trihydroxyflavone 4'-O-methyltransferase, EC 2.1.1.75
   S-Adenosyl-L-methionine + Apigenin ⇌ S-Adenosyl-homocysteine + H+ + Acacetin  (cytosol)
   Genes: 337330_._9_._peg_._2265 or 337330_._9_._peg_._922
Subsystem: Flavone and flavonol biosynthesis

1. (R)-Acetoin racemase, EC 5.1.2.4
   ACTN ⇌ (S)-Acetoin  (cytosol)
   Genes: 337330_._9_._peg_._856
Subsystem: Butanoate metabolism

1. Farnesyl diphosphate:Isopentenyl diphosphate farnesyl cistransferase, EC 2.5.1.-
   Isopentenyldiphosphate + Farnesyldiphosphate → PPi + H+ + trans,trans,cis-Geranylgeranyl diphosphate  (cytosol)
   Genes: 337330_._9_._peg_._1238
Subsystem: rubber biosynthesis

1. nitrite:NADP+ oxidoreductase, EC 1.7.1.2, 1.7.1.3
   H2O + NADP + Nitrite ⇌ NADPH + H+ + Nitrate  (cytosol)
   Genes: 337330_._9_._peg_._2349
Subsystem: Nitrogen metabolism

1. dimethylallyl-diphosphate:leachianone-G 2''-dimethylallyltransferase, EC 2.5.1.71
   DMAPP + Leachianone G ⇌ PPi + H+ + Sophoraflavanone G  (cytosol)
   Genes: 337330_._9_._peg_._816
Subsystem: sophoraflavanone G biosynthesis

1. galactitol-1-phosphate:NAD+ oxidoreductase, EC 1.1.1.251
   NAD + Galactitol 1-phosphate ⇌ NADH + L-Tagatose 6-phosphate  (cytosol)
   Genes: 337330_._9_._peg_._2562
Subsystem: galactitol degradation

1. Phosphoenolpyruvate:glycerone phosphotransferase, EC 2.7.1.121
   Phosphoenolpyruvate + Glycerone ⇌ Pyruvate + Glycerone-phosphate  (cytosol)
   Genes: 337330_._9_._peg_._2769 or 337330_._9_._peg_._2769 or 337330_._9_._peg_._2768 or (337330_._9_._peg_._2766 or 337330_._9_._peg_._2767)
Subsystem: glycerol degradation V

1. primary_alcohol:NAD+ oxidoreductase, EC 1.1.1.1, 1.1.1.71
   NAD + 1-Alcohol ⇌ NADH + H+ + RCHO  (cytosol)
   Genes: 337330_._9_._peg_._2014 or 337330_._9_._peg_._2183 or 337330_._9_._peg_._2603 or 337330_._9_._peg_._2916 or 337330_._9_._peg_._893
2. Acetyl-CoA:acetyl-CoA C-acetyltransferase, EC 2.3.1.9
   2 Acetyl-CoA → CoA + Acetoacetyl-CoA  (cytosol)
Subsystem: Fatty Acid Degradation

1. rxn11040, EC 1.1.1.343, 1.1.1.44
   NAD + 6-Phospho-D-gluconate ⇌ NADH + CO2 + D-Ribulose5-phosphate  (cytosol)
   Genes: 337330_._9_._peg_._571 or 337330_._9_._peg_._782
Subsystem: heterolactic fermentation

1. F(1)-ATPase, EC 3.6.3.14, 7.1.2.2
   ADP [cytosol] + Phosphate [cytosol] + 4 H+ [extracellular] ⇌ H2O [cytosol] + ATP [cytosol] + 3 H+ [cytosol]
   Genes: 337330_._9_._peg_._1574 and 337330_._9_._peg_._1575 and 337330_._9_._peg_._1576 and 337330_._9_._peg_._1577
Subsystem: ATP biosynthesis

1. alanine racemase, EC 5.1.1.1
   L-Alanine ⇌ D-Alanine  (cytosol)
   Genes: 337330_._9_._peg_._3059 or 337330_._9_._peg_._767
2. D-AlanineD-Alanine ligase (ADP-forming), EC 6.3.2.4
   ATP + 2 D-Alanine → ADP + Phosphate + H+ + Ala-Ala  (cytosol)
Subsystem: D-Alanine metabolism

1. (S)-malate hydro-lyase (fumarate-forming), EC 4.2.1.2
   L-Malate ⇌ H2O + Fumarate  (cytosol)
   Genes: 337330_._9_._peg_._455
Subsystem: Citrate cycle (TCA cycle)

1. CTP:3-deoxy-D-manno-octulosonate cytidylyltransferase, EC 2.7.7.38
   CTP + KDO → PPi + H+ + CMP-KDO  (cytosol)
   Genes: 337330_._9_._peg_._1237
Subsystem: Lipopolysaccharide biosynthesis

1. D-lactate dehydrogenase, EC 1.1.-.-, 1.1.2.4, 1.1.5.-
   D-Lactate + Ubiquinone-8 → Pyruvate + Ubiquinol-8  (cytosol)
   Genes: 337330_._9_._peg_._1245 or 337330_._9_._peg_._248
Subsystem: superpathway of methylglyoxal degradation

1. dihydronicotinamide adenine dinucleotide-coenzyme Q reductase, EC 1.6.5.2, 1.6.5.3, 1.6.5.9
   NADH + H+ + Ubiquinone-8 → NAD + Ubiquinol-8  (cytosol)
   Genes: 337330_._9_._peg_._2902
Subsystem: aerobic respiration I (cytochrome c)

1. 2'-hydroxybiphenyl-2-sulfinate sulfohydrolase, EC 3.13.1.3
   H2O + 2'-Hydroxybiphenyl-2-sulfinate ⇌ Sulfite + 2-Biphenylol  (cytosol)
   Genes: 337330_._9_._peg_._2773 or 337330_._9_._peg_._2788 or 337330_._9_._peg_._2791
Subsystem: dibenzothiophene desulfurization

1. 3-Ketolactose galactohydrolase, EC 3.2.1.23
   H2O + 3-Ketolactose ⇌ beta-D-Glucose + 3-Keto-beta-D-galactose  (cytosol)
   Genes: 337330_._9_._peg_._2501
Subsystem: lactose degradation II

1. violaxanthin-neoxanthin isomerase (epoxide-opening), EC 5.3.99.9
   Violaxanthin ⇌ Neoxanthin  (cytosol)
   Genes: 337330_._9_._peg_._2230 or 337330_._9_._peg_._2261 or 337330_._9_._peg_._59
2. violaxanthin-neoxanthin isomerase (epoxide-opening), EC 5.3.99.9
   9'-cis-Neoxanthin ⇌ 9-cis-Violaxanthin  (cytosol)
   Genes: 337330_._9_._peg_._2230 or 337330_._9_._peg_._2261 or 337330_._9_._peg_._59
Subsystem: Carotenoid biosynthesis

1. (Z)-phenylacetaldehyde-oxime hydro-lyase, EC 4.99.1.7
   (Z)-Phenylacetaldehyde oxime ⇌ H2O + Benzyl cyanide  (cytosol)
   Genes: 337330_._9_._peg_._3059
Subsystem: Cyanoamino acid metabolism

1. geranylgeranyl-diphosphate:isopentenyl-diphosphate transtransferase, EC 2.5.1.81
   Isopentenyldiphosphate + Geranylgeranyl diphosphate → PPi + H+ + pendp  (cytosol)
   Genes: (337330_._9_._peg_._408 or 337330_._9_._peg_._472) or 337330_._9_._peg_._409
Subsystem: ophiobolin F biosynthesis

1. Trichloroethanol:NAD+ oxidoreductase, EC 1.1.1.1
   NADH + H+ + Chloral hydrate ⇌ H2O + NAD + Trichloroethanol  (cytosol)
   Genes: 337330_._9_._peg_._2014 or 337330_._9_._peg_._2183 or 337330_._9_._peg_._2603 or 337330_._9_._peg_._2916 or 337330_._9_._peg_._893
Subsystem: Metabolism of xenobiotics by cytochrome P450

1. CMP-N-acetylneuraminate:alpha-N-acetylneuraminyl-2,3-beta-D-galactoside alpha-2,8-N-acetylneuraminyltransferase, EC 2.4.99.8
   CMP-N-acetylneuraminate + GM3 ⇌ CMP + H+ + GD3  (cytosol)
   Genes: 337330_._9_._peg_._838
2. D-Galactosyl-N-acetyl-D-galactosaminyl-(N-acetylneuraminyl)-D- galactosyl-D-glucosylceramide galactohydrolase, EC 3.2.1.23
   H2O + GM1 ⇌ Galactose + GM2  (cytosol)
   Genes: 337330_._9_._peg_._2501
Subsystem: Glycosphingolipid biosynthesis - ganglio series

1. 4-Carboxymuconolactone carboxy-lyase, EC 4.1.1.44
   H+ + 4-Carboxymuconolactone → CO2 + 3-oxoadipate-enol-lactone  (cytosol)
   Genes: 337330_._9_._peg_._1993
2. 4-hydroxybenzoate,NADPH:oxygen oxidoreductase (1-hydroxylating, decarboxylating), EC 1.14.13.64
   H2O + NADP + CO2 + Quinol → NADPH + O2 + 2 H+ + 4-Hydroxybenzoate  (cytosol)
Subsystem: Benzoate degradation

1. S-methylmethionine homocysteine transmethylase, EC 2.1.1.10
   Homocysteine + S-Methyl-L-methionine ⇌ 2 L-Methionine + H+  (cytosol)
   Genes: 337330_._9_._peg_._608
Subsystem: L-methionine salvage from L-homocysteine

1. 2-Isopentenyl-diphosphate:ATP delta2-isopentenyltransferase, EC 2.5.1.-, 2.5.1.112
   ATP + DMAPP ⇌ PPi + H+ + Isopentenyl-ATP  (cytosol)
   Genes: 337330_._9_._peg_._2375
2. 2-Isopentenyl-diphosphate:ADP delta2-isopentenyltransferase, EC 2.5.1.-, 2.5.1.112
   ADP + DMAPP ⇌ PPi + H+ + Isopentenyl-ADP  (cytosol)
   Genes: 337330_._9_._peg_._2375
Subsystem: Zeatin biosynthesis

1. rxn04658, EC 1.2.1.-
   NADPH + H+ + N2-Acetyl-L-aminoadipyl-delta-phosphate → NADP + Phosphate + N2-Acetyl-L-aminoadipate semialdehyde  (cytosol)
   Genes: 337330_._9_._peg_._1761
Subsystem: L-lysine biosynthesis V

1. (2E,6E)-farnesyl-diphosphate lyase [(3E,6E)-alpha-farnesene-forming], EC 4.2.3.46
   Farnesyldiphosphate ⇌ PPi + H+ + alpha-Farnesene  (cytosol)
   Genes: 337330_._9_._peg_._1224
Subsystem: Sesquiterpenoid and triterpenoid biosynthesis

1. 5-fluorouridine monophosphate:diphosphate phospho-alpha-D-ribosyl-transferase, EC 2.4.2.10
   PRPP + 5-FU ⇌ PPi + 5-Fluorouridine monophosphate  (cytosol)
   Genes: 337330_._9_._peg_._1878
2. 5'-deoxy-5-fluorocytidine aminohydrolase, EC 3.5.4.5
   H2O + H+ + 5'-Deoxy-5-fluorocytidine ⇌ NH3 + Doxifluridine  (cytosol)
   Genes: 337330_._9_._peg_._835
Subsystem: Drug metabolism - other enzymes

1. AMID5, EC 3.5.1.4
   H2O + Acrylamide → NH3 + Acrylate  (cytosol)
   Genes: 337330_._9_._peg_._3000
Subsystem: Styrene degradation

1. methyloxaloacetate carboxy-lyase (2-oxobutanoate-forming), EC 4.1.1.3
   CO2 + 2-Oxobutyrate ⇌ H+ + Methyloxaloacetate  (cytosol)
   Genes: 337330_._9_._peg_._956
Subsystem: C5-Branched dibasic acid metabolism

1. 4-Hydroxyphenylpyruvate:oxygen oxidoreductase (decarboxylating), EC 1.2.3.13
   O2 + 2 p-hydroxyphenylpyruvate ⇌ 2 CO2 + 2 4-Hydroxyphenylacetate  (cytosol)
   Genes: 337330_._9_._peg_._1804 or 337330_._9_._peg_._228 or 337330_._9_._peg_._230 or 337330_._9_._peg_._2590 or 337330_._9_._peg_._2592
2. 3,4-Dihydroxyphenylethyleneglycol:NAD+ oxidoreductase, EC 1.1.1.1
   NAD + 3,4-Dihydroxyphenylethyleneglycol ⇌ NADH + H+ + 3,4-Dihydroxymandelaldehyde  (cytosol)
   Genes: 337330_._9_._peg_._2014 or 337330_._9_._peg_._2183 or 337330_._9_._peg_._2603 or 337330_._9_._peg_._2916 or 337330_._9_._peg_._893
Subsystem: Tyrosine metabolism

1. ATP:Sedoheptulose 7-phosphate 1-phosphotransferase, EC 2.7.1.11
   ATP + Sedoheptulose7-phosphate ⇌ ADP + H+ + Sedoheptulose 1,7-bisphosphate  (cytosol)
   Genes: 337330_._9_._peg_._1102 or (337330_._9_._peg_._368 or 337330_._9_._peg_._632)
Subsystem: sedoheptulose bisphosphate bypass

1. D-glucose-6-phosphate:NADP+ 1-oxidoreductase, EC 1.1.1.363, 1.1.1.49
   NADP + D-glucose-6-phosphate ⇌ NADPH + H+ + 6-phospho-D-glucono-1-5-lactone  (cytosol)
   Genes: 337330_._9_._peg_._1844
Subsystem: pentose phosphate pathway (oxidative branch) I

1. D-Arabinonate hydro-lyase, EC 4.2.1.5
   D-Arabinonate ⇌ H2O + 2-Dehydro-3-deoxy-D-xylonate  (cytosol)
   Genes: 337330_._9_._peg_._2745
Subsystem: superpathway of pentose and pentitol degradation

1. UDP-N-acetyl-D-glucosamine:undecaprenyl-phosphate N-acetyl-D-glucosamine phosphotransferase, EC 2.7.8.33
   UDP-N-acetylglucosamine + Undecaprenylphosphate → UMP + Undecaprenyl diphospho N-acetyl-glucosamine  (cytosol)
Subsystem: enterobacterial common antigen biosynthesis

1. Squalene synthase, EC 2.5.1.21
   NADP + 2 PPi + H+ + Supraene → NADPH + 2 Farnesyldiphosphate  (cytosol)
Subsystem: superpathway of ergosterol biosynthesis I

1. (S)-3-methyl-2-oxopentanoate:NAD+ 2-oxidoreductase (CoA-methylbutanoylating), EC 1.2.1.-, 1.2.1.25
   NAD + CoA + 3MOP → NADH + CO2 + 2-Methylbutyryl-CoA  (cytosol)
Subsystem: L-isoleucine degradation I

1. 4-methyl-2-oxopentanoate:NAD+ oxidoreductase (CoA-mehtylpropanoylating), EC 1.2.1.25
   NAD + CoA + 4MOP → NADH + CO2 + Isovaleryl-CoA  (cytosol)
Subsystem: L-leucine degradation I